Benzoate degradation - Thalassospira sp. B30-1
KEGG pathway thad00362
Organism: Thalassospira sp. B30-1 (Prokaryotes > Bacteria > Alphaproteobacteria > Thalassospira)
The steps and any description are KEGG's general ones. This genome's genes are matched to them by orthology.
Only part of this genome's gene assignments is listed here.
Class: Metabolism > Xenobiotics biodegradation and metabolism

Reactions
2-Oxo-2,3-dihydrofuran-5-acetate => 3-Oxoadipate. 2-Oxo-2,3-dihydrofuran-5-acetate + H2O <=> 3-Oxoadipate (R02991, EC 3.1.1.24). Catalysed by 3-oxoadipate enol-lactonase: pcaD (IT971_11690).
3-Oxoadipyl-CoA => Succinyl-CoA + Acetyl-CoA. Succinyl-CoA + Acetyl-CoA <=> CoA + 3-Oxoadipyl-CoA (R00829, EC 2.3.1.174). Catalysed by 3-oxoadipyl-CoA thiolase: pcaF (IT971_11660).
3,4-Dihydroxybenzoate => 3-Carboxy-cis,cis-muconate. 3,4-Dihydroxybenzoate + Oxygen <=> 3-Carboxy-cis,cis-muconate (R01631, EC 1.13.11.3). Catalysed by protocatechuate 3,4-dioxygenase, alpha subunit: pcaG (IT971_11675); protocatechuate 3,4-dioxygenase, beta subunit: pcaH (IT971_11680).
4-Hydroxybenzoate <=> 3,4-Dihydroxybenzoate. 4-Hydroxybenzoate + Oxygen + NADPH + H+ <=> 3,4-Dihydroxybenzoate + NADP+ + H2O (R01298, EC 1.14.13.2). Catalysed by p-hydroxybenzoate 3-monooxygenase: pobA (IT971_11805).
Acetoacetyl-CoA => Acetyl-CoA. 2 Acetyl-CoA <=> CoA + Acetoacetyl-CoA (R00238, EC 2.3.1.9). Catalysed by acetyl-CoA C-acetyltransferase: IT971_17770.
